One subsystem of AGORA2 Aeromonas hydrophila SNUFPC A8, a genome-scale metabolic model of Aeromonas hydrophila SNUFPC A8, version 2.01: 4 reactions and 2 genes.

- Coniferaldehyde + Water + Nicotinamide adenine dinucleotide phosphate ⇌ Ferulate + 2 proton + Nicotinamide adenine dinucleotide phosphate - reduced in the cytosol. Coniferyl aldehyde:NADP oxidoreductase, encoded by AH8_RS0108015 or WP_016351604.1.
- Coniferaldehyde + Water + Nicotinamide adenine dinucleotide ⇌ Ferulate + 2 proton + Nicotinamide adenine dinucleotide - reduced in the cytosol. Coniferyl aldehyde:NAD oxidoreductase, encoded by WP_016351604.1 or AH8_RS0108015.
- Water + Nicotinamide adenine dinucleotide phosphate + Sinapaldehyde ⇌ 2 proton + Nicotinamide adenine dinucleotide phosphate - reduced + Sinapate in the cytosol. sinapoyl aldehyde:NADP oxidoreductase, encoded by WP_016351604.1 or AH8_RS0108015.
- Water + Nicotinamide adenine dinucleotide + Sinapaldehyde ⇌ 2 proton + Nicotinamide adenine dinucleotide - reduced + Sinapate in the cytosol. sinapoyl aldehyde:NAD oxidoreductase, encoded by AH8_RS0108015 or WP_016351604.1.

Genes: AH8_RS0108015, WP_016351604.1

Subsystem: Phenylpropanoid biosynthesis